One subsystem of Bacteroides sp. 3_1_19 (cgj-tang/MAMBO_MCMC_run), a genome-scale metabolic model of Bacteroides sp.: 176 reactions and 12 genes (part 2 of 2).
The model file names no subsystems; reactions are grouped by the subsystem or pathway that their identifiers have in BiGG, VMH, KEGG or MetaCyc, so a group may be only a fragment of its pathway.

88. Phospholipase A1 (phosphatidylethanolamine, n-C12:0), EC 3.1.1.32
   Water + phosphatidylethanolamine (didodecanoyl, n-C12:0) => 2-Acyl-sn-glycero-3-phosphoethanolamine (n-C12:0) + laurate + proton  (cytosol)
   Genes: 0000000.0.peg.3911

89. Lysophospholipase L2 (2-acylglycerophosphoethanolamine, n-C12:0), EC 3.1.1.5
   2-Acyl-sn-glycero-3-phosphoethanolamine (n-C12:0) + Water => laurate + sn-Glycero-3-phosphoethanolamine + proton  (cytosol)
   Genes: 0000000.0.peg.2023

90. Phospholipase A2 (phosphatidylethanolamine, n-C12:0), EC 3.1.1.4
   Water + phosphatidylethanolamine (didodecanoyl, n-C12:0) => 1-Acyl-sn-glycero-3-phosphoethanolamine (n-C12:0) + laurate + proton  (cytosol)
   Genes: 0000000.0.peg.3911

91. Lysophospholipase L1 (2-acylglycerophosphoethanolamine, n-C12:0), EC 3.1.1.5
   1-Acyl-sn-glycero-3-phosphoethanolamine (n-C12:0) + Water => laurate + sn-Glycero-3-phosphoethanolamine + proton  (cytosol)
   Genes: 0000000.0.peg.2023

92. Phospholipase A1 (phosphatidate, n-C12:0), EC 3.1.1.32
   Water + 1,2-didodecanoyl-sn-glycerol 3-phosphate => 2-dodecanoyl-sn-glycerol 3-phosphate + laurate  (cytosol)
   Genes: 0000000.0.peg.3911

93. Lysophospholipase L2 (2-acylglycerophosphotidate, n-C12:0), EC 3.1.1.5
   2-dodecanoyl-sn-glycerol 3-phosphate + Water => laurate + Glycerol 3-phosphate + 2 proton  (cytosol)
   Genes: 0000000.0.peg.2023

94. Phospholipase A2 (phosphatidate, n-C12:0), EC 3.1.1.4
   Water + 1,2-didodecanoyl-sn-glycerol 3-phosphate => 1-acyl-sn-glycerol 3-phosphate(2-) + laurate + proton  (cytosol)
   Genes: 0000000.0.peg.3911

95. 1-tetradecanoyl-sn-glycerol 3-phosphate O-acyltransferase (n-C12:0), EC 2.3.1.51
   1-acyl-sn-glycerol 3-phosphate(2-) + Dodecanoyl-ACP (n-C12:0ACP) => acyl carrier protein + 1,2-didodecanoyl-sn-glycerol 3-phosphate  (cytosol)
   Genes: 0000000.0.peg.2021

96. Lysophospholipase L1 (2-acylglycerophosphotidate, n-C12:0), EC 3.1.1.5
   1-acyl-sn-glycerol 3-phosphate(2-) + Water => laurate + Glycerol 3-phosphate + proton  (cytosol)
   Genes: 0000000.0.peg.2023

97. diacylglycerol kinase (n-C14:0), EC 2.7.1.107
   1,2-Diacyl-sn-glycerol (ditetradecanoyl, n-C14:0) + ATP => ADP + proton + 1,2-ditetradecanoyl-sn-glycerol 3-phosphate  (cytosol)
   Genes: 0000000.0.peg.2351

98. diacylglycerol kinase (n-C14:1), EC 2.7.1.107
   1,2-Diacyl-sn-glycerol (ditetradec-7-enoyl, n-C14:1) + ATP => ADP + proton + 1,2-ditetradec-7-enoyl-sn-glycerol 3-phosphate  (cytosol)
   Genes: 0000000.0.peg.2351

99. CDP-diacylglycerol synthetase (n-C14:1), EC 2.7.7.41
   CTP + proton + 1,2-ditetradec-7-enoyl-sn-glycerol 3-phosphate => CDP-1,2-ditetradec-7-enoylglycerol + Diphosphate  (cytosol)
   Genes: 0000000.0.peg.2450

100. Phosphatidylserine syntase (n-C14:1), EC 2.7.8.8
   CDP-1,2-ditetradec-7-enoylglycerol + L-serine => CMP + proton + phosphatidylserine (ditetradec-7-enoyl, n-C14:1)  (cytosol)
   Genes: 0000000.0.peg.3282

101. Phosphatidylserine decarboxylase (n-C14:1), EC 4.1.1.65
   proton + phosphatidylserine (ditetradec-7-enoyl, n-C14:1) => carbon dioxide + phosphatidylethanolamine (ditetradec-7-enoyl, n-C14:1)  (cytosol)
   Genes: 0000000.0.peg.3281

102. Phospholipase A1 (phosphatidylethanolamine, n-C14:1), EC 3.1.1.32
   Water + phosphatidylethanolamine (ditetradec-7-enoyl, n-C14:1) => 2-Acyl-sn-glycero-3-phosphoethanolamine (n-C14:1) + proton + tetradecenoate (n-C14:1)  (cytosol)
   Genes: 0000000.0.peg.3911

103. Lysophospholipase L2 (2-acylglycerophosphoethanolamine, n-C14:1), EC 3.1.1.5
   2-Acyl-sn-glycero-3-phosphoethanolamine (n-C14:1) + Water => sn-Glycero-3-phosphoethanolamine + proton + tetradecenoate (n-C14:1)  (cytosol)
   Genes: 0000000.0.peg.2023

104. Phospholipase A2 (phosphatidylethanolamine, n-C14:1), EC 3.1.1.4
   Water + phosphatidylethanolamine (ditetradec-7-enoyl, n-C14:1) => 1-Acyl-sn-glycero-3-phosphoethanolamine (n-C14:1) + proton + tetradecenoate (n-C14:1)  (cytosol)
   Genes: 0000000.0.peg.3911

105. Lysophospholipase L1 (2-acylglycerophosphoethanolamine, n-C14:1), EC 3.1.1.5
   1-Acyl-sn-glycero-3-phosphoethanolamine (n-C14:1) + Water => sn-Glycero-3-phosphoethanolamine + proton + tetradecenoate (n-C14:1)  (cytosol)
   Genes: 0000000.0.peg.2023

106. Phospholipase A1 (phosphatidate, n-C14:1), EC 3.1.1.32
   Water + 1,2-ditetradec-7-enoyl-sn-glycerol 3-phosphate => 2-tetradec-7-enoyl-sn-glycerol 3-phosphate + tetradecenoate (n-C14:1)  (cytosol)
   Genes: 0000000.0.peg.3911

107. Lysophospholipase L2 (2-acylglycerophosphotidate, n-C14:1), EC 3.1.1.5
   2-tetradec-7-enoyl-sn-glycerol 3-phosphate + Water => Glycerol 3-phosphate + 2 proton + tetradecenoate (n-C14:1)  (cytosol)
   Genes: 0000000.0.peg.2023

108. Phospholipase A2 (phosphatidate, n-C14:1), EC 3.1.1.4
   Water + 1,2-ditetradec-7-enoyl-sn-glycerol 3-phosphate => 1-tetradec-7-enoyl-sn-glycerol 3-phosphate + proton + tetradecenoate (n-C14:1)  (cytosol)
   Genes: 0000000.0.peg.3911

109. 1-tetradec-7-enoyl-sn-glycerol 3-phosphate O-acyltransferase (n-C14:1), EC 2.3.1.51
   1-tetradec-7-enoyl-sn-glycerol 3-phosphate + cis-tetradec-7-enoyl-[acyl-carrier protein] (n-C14:1) => acyl carrier protein + 1,2-ditetradec-7-enoyl-sn-glycerol 3-phosphate  (cytosol)
   Genes: 0000000.0.peg.2021

110. Lysophospholipase L1 (2-acylglycerophosphotidate, n-C14:1), EC 3.1.1.5
   1-tetradec-7-enoyl-sn-glycerol 3-phosphate + Water => Glycerol 3-phosphate + proton + tetradecenoate (n-C14:1)  (cytosol)
   Genes: 0000000.0.peg.2023

111. diacylglycerol kinase (n-C16:0), EC 2.7.1.107
   1,2-Diacyl-sn-glycerol (dihexadecanoyl, n-C16:0) + ATP => ADP + proton + 1,2-dihexadecanoyl-sn-glycerol 3-phosphate  (cytosol)
   Genes: 0000000.0.peg.2351

112. diacylglycerol kinase (n-C16:1), EC 2.7.1.107
   1,2-Diacyl-sn-glycerol (dihexadec-9-enoyl, n-C16:1) + ATP => ADP + proton + 1,2-dihexadec-9-enoyl-sn-glycerol 3-phosphate  (cytosol)
   Genes: 0000000.0.peg.2351

113. CDP-diacylglycerol synthetase (n-C16:1), EC 2.7.7.41
   CTP + proton + 1,2-dihexadec-9-enoyl-sn-glycerol 3-phosphate => CDP-1,2-dihexadec-9-enoylglycerol + Diphosphate  (cytosol)
   Genes: 0000000.0.peg.2450

114. Phosphatidylserine syntase (n-C16:1), EC 2.7.8.8
   CDP-1,2-dihexadec-9-enoylglycerol + L-serine => CMP + proton + phosphatidylserine (dihexadec-9-enoyl, n-C16:1)  (cytosol)
   Genes: 0000000.0.peg.3282

115. Phosphatidylserine decarboxylase (n-C16:1), EC 4.1.1.65
   proton + phosphatidylserine (dihexadec-9-enoyl, n-C16:1) => carbon dioxide + phosphatidylethanolamine (dihexadec-9enoyl, n-C16:1)  (cytosol)
   Genes: 0000000.0.peg.3281

116. Phospholipase A1 (phosphatidylethanolamine, n-C16:1), EC 3.1.1.32
   Water + phosphatidylethanolamine (dihexadec-9enoyl, n-C16:1) => 2-Acyl-sn-glycero-3-phosphoethanolamine (n-C16:1) + proton + Hexadecenoate (n-C16:1)  (cytosol)
   Genes: 0000000.0.peg.3911

117. Lysophospholipase L2 (2-acylglycerophosphoethanolamine, n-C16:1), EC 3.1.1.5
   2-Acyl-sn-glycero-3-phosphoethanolamine (n-C16:1) + Water => sn-Glycero-3-phosphoethanolamine + proton + Hexadecenoate (n-C16:1)  (cytosol)
   Genes: 0000000.0.peg.2023

118. Phospholipase A2 (phosphatidylethanolamine, n-C16:1), EC 3.1.1.4
   Water + phosphatidylethanolamine (dihexadec-9enoyl, n-C16:1) => 1-Acyl-sn-glycero-3-phosphoethanolamine (n-C16:1) + proton + Hexadecenoate (n-C16:1)  (cytosol)
   Genes: 0000000.0.peg.3911

119. Lysophospholipase L1 (2-acylglycerophosphoethanolamine, n-C16:1), EC 3.1.1.5
   1-Acyl-sn-glycero-3-phosphoethanolamine (n-C16:1) + Water => sn-Glycero-3-phosphoethanolamine + proton + Hexadecenoate (n-C16:1)  (cytosol)
   Genes: 0000000.0.peg.2023

120. Phospholipase A1 (phosphatidate, n-C16:1), EC 3.1.1.32
   Water + 1,2-dihexadec-9-enoyl-sn-glycerol 3-phosphate => 2-hexadec-9-enoyl-sn-glycerol 3-phosphate + Hexadecenoate (n-C16:1)  (cytosol)
   Genes: 0000000.0.peg.3911

121. Lysophospholipase L2 (2-acylglycerophosphotidate, n-C16:1), EC 3.1.1.5
   2-hexadec-9-enoyl-sn-glycerol 3-phosphate + Water => Glycerol 3-phosphate + 2 proton + Hexadecenoate (n-C16:1)  (cytosol)
   Genes: 0000000.0.peg.2023

122. Phospholipase A2 (phosphatidate, n-C16:1), EC 3.1.1.4
   Water + 1,2-dihexadec-9-enoyl-sn-glycerol 3-phosphate => 1-hexadec-9-enoyl-sn-glycerol 3-phosphate + proton + Hexadecenoate (n-C16:1)  (cytosol)
   Genes: 0000000.0.peg.3911

123. 1-hexadec-7-enoyl-sn-glycerol 3-phosphate O-acyltransferase (n-C16:1), EC 2.3.1.51
   1-hexadec-9-enoyl-sn-glycerol 3-phosphate + cis-hexadec-9-enoyl-[acyl-carrier protein] (n-C16:1) => acyl carrier protein + 1,2-dihexadec-9-enoyl-sn-glycerol 3-phosphate  (cytosol)
   Genes: 0000000.0.peg.2021

124. Lysophospholipase L1 (2-acylglycerophosphotidate, n-C16:1), EC 3.1.1.5
   1-hexadec-9-enoyl-sn-glycerol 3-phosphate + Water => Glycerol 3-phosphate + proton + Hexadecenoate (n-C16:1)  (cytosol)
   Genes: 0000000.0.peg.2023

125. diacylglycerol kinase (n-C18:0), EC 2.7.1.107
   1,2-Diacyl-sn-glycerol (dioctadecanoyl, n-C18:0) + ATP => ADP + proton + 1,2-dioctadecanoyl-sn-glycerol 3-phosphate  (cytosol)
   Genes: 0000000.0.peg.2351

126. diacylglycerol kinase (n-C18:1), EC 2.7.1.107
   1,2-Diacyl-sn-glycerol (dioctadec-11-enoyl, n-C18:1) + ATP => ADP + proton + 1,2-dioctadec-11-enoyl-sn-glycerol 3-phosphate  (cytosol)
   Genes: 0000000.0.peg.2351

127. CDP-diacylglycerol synthetase (n-C18:1), EC 2.7.7.41
   CTP + proton + 1,2-dioctadec-11-enoyl-sn-glycerol 3-phosphate => CDP-1,2-dioctadec-11-enoylglycerol + Diphosphate  (cytosol)
   Genes: 0000000.0.peg.2450

128. Phosphatidylserine syntase (n-C18:1), EC 2.7.8.8
   CDP-1,2-dioctadec-11-enoylglycerol + L-serine => CMP + proton + phosphatidylserine (dioctadec-11-enoyl, n-C18:1)  (cytosol)
   Genes: 0000000.0.peg.3282

129. Phosphatidylserine decarboxylase (n-C18:1), EC 4.1.1.65
   proton + phosphatidylserine (dioctadec-11-enoyl, n-C18:1) => carbon dioxide + phosphatidylethanolamine (dioctadec-11-enoyl, n-C18:1)  (cytosol)
   Genes: 0000000.0.peg.3281

130. Phospholipase A1 (phosphatidylethanolamine, n-C18:1), EC 3.1.1.32
   Water + phosphatidylethanolamine (dioctadec-11-enoyl, n-C18:1) => 2-Acyl-sn-glycero-3-phosphoethanolamine (n-C18:1) + proton + octadecenoate (n-C18:1)  (cytosol)
   Genes: 0000000.0.peg.3911

131. Lysophospholipase L2 (2-acylglycerophosphoethanolamine, n-C18:1), EC 3.1.1.5
   2-Acyl-sn-glycero-3-phosphoethanolamine (n-C18:1) + Water => sn-Glycero-3-phosphoethanolamine + proton + octadecenoate (n-C18:1)  (cytosol)
   Genes: 0000000.0.peg.2023

132. Phospholipase A2 (phosphatidylethanolamine, n-C18:1), EC 3.1.1.4
   Water + phosphatidylethanolamine (dioctadec-11-enoyl, n-C18:1) => 1-Acyl-sn-glycero-3-phosphoethanolamine (n-C18:1) + proton + octadecenoate (n-C18:1)  (cytosol)
   Genes: 0000000.0.peg.3911

133. Lysophospholipase L1 (2-acylglycerophosphoethanolamine, n-C18:1), EC 3.1.1.5
   1-Acyl-sn-glycero-3-phosphoethanolamine (n-C18:1) + Water => sn-Glycero-3-phosphoethanolamine + proton + octadecenoate (n-C18:1)  (cytosol)
   Genes: 0000000.0.peg.2023

134. Phospholipase A1 (phosphatidate, n-C18:1), EC 3.1.1.32
   Water + 1,2-dioctadec-11-enoyl-sn-glycerol 3-phosphate => 2-octadec-11-enoyl-sn-glycerol 3-phosphate + octadecenoate (n-C18:1)  (cytosol)
   Genes: 0000000.0.peg.3911

135. Lysophospholipase L2 (2-acylglycerophosphotidate, n-C18:1), EC 3.1.1.5
   2-octadec-11-enoyl-sn-glycerol 3-phosphate + Water => Glycerol 3-phosphate + 2 proton + octadecenoate (n-C18:1)  (cytosol)
   Genes: 0000000.0.peg.2023

136. Phospholipase A2 (phosphatidate, n-C18:1), EC 3.1.1.4
   Water + 1,2-dioctadec-11-enoyl-sn-glycerol 3-phosphate => 1-octadec-11-enoyl-sn-glycerol 3-phosphate + proton + octadecenoate (n-C18:1)  (cytosol)
   Genes: 0000000.0.peg.3911

137. 1-octadec-7-enoyl-sn-glycerol 3-phosphate O-acyltransferase (n-C18:1), EC 2.3.1.51
   1-octadec-11-enoyl-sn-glycerol 3-phosphate + cis-octadec-11-enoyl-[acyl-carrier protein] (n-C18:1) => acyl carrier protein + 1,2-dioctadec-11-enoyl-sn-glycerol 3-phosphate  (cytosol)
   Genes: 0000000.0.peg.2021

138. Lysophospholipase L1 (2-acylglycerophosphotidate, n-C18:1), EC 3.1.1.5
   1-octadec-11-enoyl-sn-glycerol 3-phosphate + Water => Glycerol 3-phosphate + proton + octadecenoate (n-C18:1)  (cytosol)
   Genes: 0000000.0.peg.2023

139. Glycerophosphodiester phosphodiesterase (Glycerophosphocholine), EC 3.1.4.46
   sn-Glycero-3-phosphocholine + Water => Choline + Glycerol 3-phosphate + proton  (cytosol)
   Genes: 0000000.0.peg.3674 or 0000000.0.peg.784

140. anteisoheptadecanoyl-Diacylglycerol kinase, EC 2.7.1.107
   1,2-Dianteisoheptadecanoyl-sn-glycerol + ATP => ADP + proton + 1,2-dianteisoheptadecanoyl-sn-glycerol 3-phosphate (14-methyl-hexadecanoyl, anteiso-C17)  (cytosol)
   Genes: 0000000.0.peg.2351

141. anteisopentadecanoyl-Diacylglycerol kinase, EC 2.7.1.107
   1,2-Dianteisopentadecanoyl-sn-glycerol + ATP => ADP + proton + 1,2-dianteisopentadecanoyl-sn-glycerol 3-phosphate (12-methyl-tetradecanoyl, anteiso-C15)  (cytosol)
   Genes: 0000000.0.peg.2351

142. isoheptadecanoyl-Diacylglycerol kinase, EC 2.7.1.107
   1,2-Diisoheptadecanoyl-sn-glycerol + ATP => ADP + proton + 1,2-diisoheptadecanoyl-sn-glycerol 3-phosphate (15-methyl-hexadecanoyl, iso-C17)  (cytosol)
   Genes: 0000000.0.peg.2351

143. isohexadecanoyl-Diacylglycerol kinase, EC 2.7.1.107
   1,2-Diisohexadecanoyl-sn-glycerol + ATP => ADP + proton + 1,2-diisohexadecanoyl-sn-glycerol 3-phosphate (14-methyl-pentadecanoyl, iso-C16)  (cytosol)
   Genes: 0000000.0.peg.2351

144. isopentadecanoyl-Diacylglycerol kinase, EC 2.7.1.107
   1,2-Diisopentadecanoyl-sn-glycerol + ATP => ADP + proton + 1,2-diisopentadecanoyl-sn-glycerol 3-phosphate (13-methyl-tetradecanoyl, iso-C15)  (cytosol)
   Genes: 0000000.0.peg.2351

145. isotetradecanoyl-Diacylglycerol kinase, EC 2.7.1.107
   1,2-Diisotetradecanoyl-sn-glycerol + ATP => ADP + proton + 1,2-diisotetradecanoyl-sn-glycerol 3-phosphate (12-methyl-tridecanoyl, iso-C14)  (cytosol)
   Genes: 0000000.0.peg.2351

146. Lysophospholipase L2 (2-acylglycerophosphoethanolamine, n-C16:0), EC 3.1.1.5
   2-Acyl-sn-glycero-3-phosphoethanolamine (n-C16:0) + Water => sn-Glycero-3-phosphoethanolamine + proton + Hexadecanoate (n-C16:0)  (cytosol)
   Genes: 0000000.0.peg.2023

147. Lysophospholipase L2 (2-acylglycerophosphoethanolamine, n-C18:0), EC 3.1.1.5
   2-Acyl-sn-glycero-3-phosphoethanolamine (n-C18:0) + Water => sn-Glycero-3-phosphoethanolamine + proton + octadecanoate (n-C18:0)  (cytosol)
   Genes: 0000000.0.peg.2023

148. Phospholipase A1 (phosphatidylglycerol, n-C12:0), EC 3.1.1.32
   Water + Phosphatidylglycerol (didodecanoyl, n-C12:0) => 2-Acyl-sn-glycero-3-phosphoglycerol (n-C12:0) + laurate + proton  (cytosol)
   Genes: 0000000.0.peg.3911

149. Lysophospholipase L2 (2-acylglycerophosphoglycerol, n-C12:0), EC 3.1.1.5
   2-Acyl-sn-glycero-3-phosphoglycerol (n-C12:0) + Water => laurate + Glycerophosphoglycerol + proton  (cytosol)
   Genes: 0000000.0.peg.2023

150. Glycerophosphodiester phosphodiesterase (Glycerophosphoglycerol), EC 3.1.4.46
   Glycerophosphoglycerol + Water => Glycerol 3-phosphate + Glycerol + proton  (cytosol)
   Genes: 0000000.0.peg.3674 or 0000000.0.peg.784

151. Phospholipase A1 (phosphatidylglycerol, n-C14:0), EC 3.1.1.32
   Water + Phosphatidylglycerol (ditetradecanoyl, n-C14:0) => 2-Acyl-sn-glycero-3-phosphoglycerol (n-C14:0) + proton + tetradecanoate (n-C14:0)  (cytosol)
   Genes: 0000000.0.peg.3911

152. Lysophospholipase L2 (2-acylglycerophosphoglycerol, n-C14:0), EC 3.1.1.5
   2-Acyl-sn-glycero-3-phosphoglycerol (n-C14:0) + Water => Glycerophosphoglycerol + proton + tetradecanoate (n-C14:0)  (cytosol)
   Genes: 0000000.0.peg.2023

153. Phospholipase A1 (phosphatidylglycerol, n-C14:1), EC 3.1.1.32
   Water + Phosphatidylglycerol (ditetradec-7-enoyl, n-C14:1) => 2-Acyl-sn-glycero-3-phosphoglycerol (n-C14:1) + proton + tetradecenoate (n-C14:1)  (cytosol)
   Genes: 0000000.0.peg.3911

154. Lysophospholipase L2 (2-acylglycerophosphoglycerol, n-C14:1), EC 3.1.1.5
   2-Acyl-sn-glycero-3-phosphoglycerol (n-C14:1) + Water => Glycerophosphoglycerol + proton + tetradecenoate (n-C14:1)  (cytosol)
   Genes: 0000000.0.peg.2023

155. Phospholipase A1 (phosphatidylglycerol, n-C16:0), EC 3.1.1.32
   Water + Phosphatidylglycerol (dihexadecanoyl, n-C16:0) => 2-Acyl-sn-glycero-3-phosphoglycerol (n-C16:0) + proton + Hexadecanoate (n-C16:0)  (cytosol)
   Genes: 0000000.0.peg.3911

156. Lysophospholipase L2 (2-acylglycerophosphoglycerol, n-C16:0), EC 3.1.1.5
   2-Acyl-sn-glycero-3-phosphoglycerol (n-C16:0) + Water => Glycerophosphoglycerol + proton + Hexadecanoate (n-C16:0)  (cytosol)
   Genes: 0000000.0.peg.2023

157. Phospholipase A1 (phosphatidylglycerol, n-C16:1), EC 3.1.1.32
   Water + Phosphatidylglycerol (dihexadec-9-enoyl, n-C16:1) => 2-Acyl-sn-glycero-3-phosphoglycerol (n-C16:1) + proton + Hexadecenoate (n-C16:1)  (cytosol)
   Genes: 0000000.0.peg.3911

158. Lysophospholipase L2 (2-acylglycerophosphoglycerol, n-C16:1), EC 3.1.1.5
   2-Acyl-sn-glycero-3-phosphoglycerol (n-C16:1) + Water => Glycerophosphoglycerol + proton + Hexadecenoate (n-C16:1)  (cytosol)
   Genes: 0000000.0.peg.2023

159. Phospholipase A1 (phosphatidylglycerol, n-C18:0), EC 3.1.1.32
   Water + Phosphatidylglycerol (dioctadecanoyl, n-C18:0) => 2-Acyl-sn-glycero-3-phosphoglycerol (n-C18:0) + proton + octadecanoate (n-C18:0)  (cytosol)
   Genes: 0000000.0.peg.3911

160. Lysophospholipase L2 (2-acylglycerophosphoglycerol, n-C18:0), EC 3.1.1.5
   2-Acyl-sn-glycero-3-phosphoglycerol (n-C18:0) + Water => Glycerophosphoglycerol + proton + octadecanoate (n-C18:0)  (cytosol)
   Genes: 0000000.0.peg.2023

161. Phospholipase A1 (phosphatidylglycerol, n-C18:1), EC 3.1.1.32
   Water + Phosphatidylglycerol (dioctadec-11-enoyl, n-C18:1) => 2-Acyl-sn-glycero-3-phosphoglycerol (n-C18:1) + proton + octadecenoate (n-C18:1)  (cytosol)
   Genes: 0000000.0.peg.3911

162. Lysophospholipase L2 (2-acylglycerophosphoglycerol, n-C18:1), EC 3.1.1.5
   2-Acyl-sn-glycero-3-phosphoglycerol (n-C18:1) + Water => Glycerophosphoglycerol + proton + octadecenoate (n-C18:1)  (cytosol)
   Genes: 0000000.0.peg.2023

163. Phospholipase A2 (phosphatidylglycerol, n-C12:0), EC 3.1.1.4
   Water + Phosphatidylglycerol (didodecanoyl, n-C12:0) => 1-Acyl-sn-glycero-3-phosphoglycerol (n-C12:0) + laurate + proton  (cytosol)
   Genes: 0000000.0.peg.3911

164. Lysophospholipase L1 (2-acylglycerophosphoglycerol, n-C12:0), EC 3.1.1.5
   1-Acyl-sn-glycero-3-phosphoglycerol (n-C12:0) + Water => laurate + Glycerophosphoglycerol + proton  (cytosol)
   Genes: 0000000.0.peg.2023

165. Phospholipase A2 (phosphatidylglycerol, n-C14:0), EC 3.1.1.4
   Water + Phosphatidylglycerol (ditetradecanoyl, n-C14:0) => 1-Acyl-sn-glycero-3-phosphoglycerol (n-C14:0) + proton + tetradecanoate (n-C14:0)  (cytosol)
   Genes: 0000000.0.peg.3911

166. Lysophospholipase L1 (2-acylglycerophosphoglycerol, n-C14:0), EC 3.1.1.5
   1-Acyl-sn-glycero-3-phosphoglycerol (n-C14:0) + Water => Glycerophosphoglycerol + proton + tetradecanoate (n-C14:0)  (cytosol)
   Genes: 0000000.0.peg.2023

167. Phospholipase A2 (phosphatidylglycerol, n-C14:1), EC 3.1.1.4
   Water + Phosphatidylglycerol (ditetradec-7-enoyl, n-C14:1) => 1-Acyl-sn-glycero-3-phosphoglycerol (n-C14:1) + proton + tetradecenoate (n-C14:1)  (cytosol)
   Genes: 0000000.0.peg.3911

168. Lysophospholipase L1 (2-acylglycerophosphoglycerol, n-C14:1), EC 3.1.1.5
   1-Acyl-sn-glycero-3-phosphoglycerol (n-C14:1) + Water => Glycerophosphoglycerol + proton + tetradecenoate (n-C14:1)  (cytosol)
   Genes: 0000000.0.peg.2023

169. Phospholipase A2 (phosphatidylglycerol, n-C16:0), EC 3.1.1.4
   Water + Phosphatidylglycerol (dihexadecanoyl, n-C16:0) => 1-Acyl-sn-glycero-3-phosphoglycerol (n-C16:0) + proton + Hexadecanoate (n-C16:0)  (cytosol)
   Genes: 0000000.0.peg.3911

170. Lysophospholipase L1 (2-acylglycerophosphoglycerol, n-C16:0), EC 3.1.1.5
   1-Acyl-sn-glycero-3-phosphoglycerol (n-C16:0) + Water => Glycerophosphoglycerol + proton + Hexadecanoate (n-C16:0)  (cytosol)
   Genes: 0000000.0.peg.2023

171. Phospholipase A2 (phosphatidylglycerol, n-C16:1), EC 3.1.1.4
   Water + Phosphatidylglycerol (dihexadec-9-enoyl, n-C16:1) => 1-Acyl-sn-glycero-3-phosphoglycerol (n-C16:1) + proton + Hexadecenoate (n-C16:1)  (cytosol)
   Genes: 0000000.0.peg.3911

172. Lysophospholipase L1 (2-acylglycerophosphoglycerol, n-C16:1), EC 3.1.1.5
   1-Acyl-sn-glycero-3-phosphoglycerol (n-C16:1) + Water => Glycerophosphoglycerol + proton + Hexadecenoate (n-C16:1)  (cytosol)
   Genes: 0000000.0.peg.2023

173. Phospholipase A2 (phosphatidylglycerol, n-C18:0), EC 3.1.1.4
   Water + Phosphatidylglycerol (dioctadecanoyl, n-C18:0) => 1-Acyl-sn-glycero-3-phosphoglycerol (n-C18:0) + proton + octadecanoate (n-C18:0)  (cytosol)
   Genes: 0000000.0.peg.3911

174. Lysophospholipase L1 (2-acylglycerophosphoglycerol, n-C18:0), EC 3.1.1.5
   1-Acyl-sn-glycero-3-phosphoglycerol (n-C18:0) + Water => Glycerophosphoglycerol + proton + octadecanoate (n-C18:0)  (cytosol)
   Genes: 0000000.0.peg.2023

175. Phospholipase A2 (phosphatidylglycerol, n-C18:1), EC 3.1.1.4
   Water + Phosphatidylglycerol (dioctadec-11-enoyl, n-C18:1) => 1-Acyl-sn-glycero-3-phosphoglycerol (n-C18:1) + proton + octadecenoate (n-C18:1)  (cytosol)
   Genes: 0000000.0.peg.3911

176. Lysophospholipase L1 (2-acylglycerophosphoglycerol, n-C18:1), EC 3.1.1.5
   1-Acyl-sn-glycero-3-phosphoglycerol (n-C18:1) + Water => Glycerophosphoglycerol + proton + octadecenoate (n-C18:1)  (cytosol)
   Genes: 0000000.0.peg.2023

Subsystem: Glycerophospholipid metabolism